Vitamin B6 metabolism - Streptococcus pyogenes MGAS2096 (serotype M12)
KEGG pathway spj00750
Organism: Streptococcus pyogenes MGAS2096 (serotype M12) (Prokaryotes > Bacteria > Bacilli > Streptococcus)
Derived from the reference map by orthology, which does not show that the pathway is active here.
Class: Metabolism > Metabolism of cofactors and vitamins

## Reactions
* Pyridoxal => Pyridoxal phosphate. ATP + Pyridoxal <=> ADP + Pyridoxal phosphate (R00174, EC 2.7.1.35). Catalysed by pyridoxine kinase: MGAS2096_Spy0982, thiD (MGAS2096_Spy1640).
* Pyridoxine => Pyridoxine phosphate. ATP + Pyridoxine <=> ADP + Pyridoxine phosphate (R01909, EC 2.7.1.35). Catalysed by pyridoxine kinase: MGAS2096_Spy0982, thiD.
* Pyridoxamine => Pyridoxamine phosphate. ATP + Pyridoxamine <=> ADP + Pyridoxamine phosphate (R02493, EC 2.7.1.35). Catalysed by pyridoxine kinase: MGAS2096_Spy0982, thiD.
